Exchange and demand reactions in an organism or community that the file does not name
Subsystem of SRR9220193.asm1 (Gibbons-Lab/2021_microbiome_course_data), a genome-scale metabolic model of an organism or community that the file does not name. It holds 267 reactions.

Boundary reactions, cytosol, leaves the system: 2-Octaprenyl-6-hydroxyphenol; 4-hydroxy-5-methyl-3(2H)-furanone; Lipoate (protein bound).

Boundary reactions, extracellular space, both ways: (R)-Propane-1,2-diol; (S)-Propane-1,2-diol; 1,4-alpha-D-glucan; 2,5-diketo-D-gluconate; 2-Dehydro-D-gluconate; 2 hydroxy 3 methyl butanoate; 2 hydroxy 3 methyl pentanoate; 2 Hydroxymethyl phenol; N 2 methyl 3 5 dinitrophenyl 4 methyl 3 5 dinitroaniline; 2 methylpropanoic acid; 2-Phosphoglycolate; 3,4-Dihydroxybenzoate; N N bis 3 5 dinitrotolyl amine; 3-Methylbutanoic acid; 3 methylbutanoic acid; 4-Aminobutanoate; 4-Aminobenzoate; 4-aminobenzoyl-glutamate; 4-Amino-5-hydroxymethyl-2-methylpyrimidine; 4-Hydroxy-benzyl alcohol; 4-Hydroxybenzoate; Trans 4 Hydroxy L proline; 4 Oxopentanoate; 5-Aminopentanoate; 5'-deoxyribose; L-alanine-L-glutamate; L-Cysteate; 3 Hydroxypentanoic acid; 4-aminobenzoate-glutamate; L Arabinitol; Acetate; Acetaldehyde; N-Acetyl-D-glucosamine; N-Acetyl-D-mannosamine; N-Acetylmuramate; N-Acetylneuraminate; R Acetoin; Acetamide; Adenine; Adenosine; Beta-Alanine; Ala L asp L; Ala L glu L; Ala-L-Thr-L; D-Alanine; L-Alanine; Ala-Gln; Ala-His; Ala-Leu; D-Alanyl-D-alanine; L-alanylglycine; N-Acetyl-D-glucosamine(anhydrous)N-Acetylmuramic acid; L-Arabinose; Arbutin; L-Arginine; L-Ascorbate; L-Asparagine; L-Aspartate; Biotin; Butyrate (n-C4:0); Benzoate; Calcium; Cellulose (n=4 repeating units); Cellobiose; Cys Gly; Choline; Choline sulfate; N,N'-diacetylchitobiose; Citrate; Chloride; Carboxymycobactin T (R=8 carbon, final carbon is carboxyl group); CO2; Co2+; L-Carnitine; Copper; Cu+; L-Cysteine; L-Cystathionine; Cytidine; 2,3-dihydroxybenzoate; Diacetylchitobiose; Deoxyadenosine; Deoxycytidine; Dextrin; Deoxyguanosine; Dihydroxyacetone; Deoxyinosine; Deoxyribose; Deoxyuridine; Enterochelin; Ethanolamine; Fe2+; Iron (Fe3+); Fe(III)dicitrate; Ferrypyoverdine P putida KT2440 specific; Fe-enterobactin; Folate; Formate; D-Fructose; Fumarate; Sn-Glycero-3-phosphocholine; Sn-Glycero-3-phosphoethanolamine; Glycerophosphoglycerol; Sn-Glycero-3-phospho-1-inositol; Glycerophosphoserine; Beta D-Galactose; D-Galactose; D-Galactarate; D-Galactonate; D Galactarate; Galactomannan(n=4 repeat units mannose, alpha-1,4 man); Galactomannan(n=6 repeat units mannose, alpha-1,4 man); Galactitol; D-Galacturonate; D-Glucosamine; D-Glucose; Alpha D-glucose; D Gluconate; D-Glucarate; D-Glucuronate; L-Glutamine; L-Glutamate; Beta-1,3/1,4-glucan (Barley, n=4, Glc beta1->3,4 Glc); Beta-1,3/1,4-glucan (Barley, n=6, Glc beta1->3,4 Glc); Gly asn L; Gly asp L; Gly-Cys; Glycine; Gly-Gln; Gly glu L; Gly-Leu; Gly-Met; Gly-Phe; Gly pro L C7H12N2O3; Gly-Tyr; D-Glyceraldehyde; Glycine betaine; Glycerol 2-phosphate; Glycerol 3-phosphate; (R)-Glycerate; Glycerol; Glycine-glycine-glutamine tripeptide; Oxidized glutathione; Reduced glutathione; Guanine; Hydrogen peroxide; H2O; Hydrogen sulfide; H+; Bicarbonate.

Boundary reactions, extracellular space, both ways: Hexanesulfonate; L-Histidine; Hydroquinone; Hypoxanthine; Isobutanol; Isocitrate; Indole 3 acetaldehyde; L-Isoleucine; Indole 3 acetate; Myo-Inositol; Inosine; Iron bound extracellular staphyloferrin A; Iron bound extracellular staphyloferrin B; Potassium; L-Lactate; Lactose; L-Leucine; Lipoate; Laminaribiose; L-Lysine; Lysine-glutamine-glycine tripeptide; Alpha Methyl D glucoside; L-Malate; Maltose; Maltoheptaose; Maltohexaose; Maltotriose; Maltotetraose; D-Mannose; Mannobiose (beta-1,4); 2(alpha-D-Mannosyl)-D-glycerate; Mannotriose (beta-1,4); Beta Methylglucoside; Melibiose; Methanol; Met L ala L C8H16N2O3S; D-Methionine; L-Methionine; L methionine R oxide; L Methionine S oxide; L-methionine-R-sulfoxide; L-Methionine Sulfoxide; Magnesium; Manganese; D-Mannitol 1-phosphate; D-Mannitol; Molybdate; Methanesulfonate; Nitrous oxide; Ammonium; Nitrite; Nitrate; Nitric oxide; O2; L Ornithine; Ornithine; Oxalate; Phenylacetaldehyde; Phenylethyl alcohol; Phenethylamine; L-Phenylalanine; Protoheme; Phosphate; (R)-Pantothenate; Diphosphate; L-Proline; Proline-histidine-glutamine tripeptide; Putrescine; Pyoverdine P putida specific; Raffinose; D-Ribose; Riboflavin C17H20N4O6; L-Rhamnose; Sulfur; Salicylate; Salmochelin-S4; Salmochelin-S4-Fe-III; Salicin; D-Sorbitol; Selenate; D-Serine; L-Serine; Serine-glutamine-glycine tripeptide; Selenite; Sulfite; Sulfate; Spermidine; Staphyloferrin A; Staphyloferrin B; Succinate; Sucrose; Taurine; Tagatose; Thiamin; L-Threonine; Thymidine; 2 4 6 Trinitrotoluene; Trehalose; L-Tryptophan; Thiosulfate; L-Tyrosine; Undecaprenyl diphosphate; Undecaprenyl phosphate; Uracil; Urate; Urea; Uridine; L-Valine; Xanthine; Xylotriose; D-Xylose; Xylan (4 backbone units, 1 glcur side chain); Xylobiose; Zinc.